One subsystem of 1496.5995.PATRIC.KEGGprot.bhi (csbl/cdifficile_diet_interactions), a genome-scale metabolic model of an organism or community that the file does not name: 4 reactions and 4 genes.
The model file names no subsystems; reactions are grouped by the subsystem or pathway that their identifiers have in BiGG, VMH, KEGG or MetaCyc, so a group may be only a fragment of its pathway.
Gene identifiers with a prefix, such as btrh:F543_17070, appear to be sequence matches in KEGG and can belong to other species.

1. Endotoxin Synthesis (myristoyl transferase), EC 2.3.1.-
   kdo2-lipid a + ACP ⇌ Lauroyl-KDO2-lipid IV(A) + Myristoyl-ACP  (cytosol)
   Genes: btrh:F543_17070

2. 3-Deoxy-Manno-Octulosonate-8-Phosphatase, EC 3.1.3.45
   3-Deoxy-D-manno-octulosonate8-phosphate + H2O → KDO + Phosphate  (cytosol)
   Genes: era:ERE_05920

3. CTP:3-deoxy-D-manno-octulosonate cytidylyltransferase, EC 2.7.7.38
   CTP + KDO → CMP-KDO + PPi + H+  (cytosol)
   Genes: cmed:FE773_05215

4. Udp-2,3-Bis(3-Hydroxytetradecanoyl)Glucosamine:2,3-Bis-(3-Hydroxytetradecanoyl)-Alpha-D-Glucosaminyl-1-Phosphate 2,3-Bis(3-Hydroxytetradecanoyl)-Glucosaminyltransferase, EC 2.4.1.182
   UDP-2,3-bis(3-hydroxytetradecanoyl)glucosamine + Lipid X ⇌ Lipid A disaccharide + UDP  (cytosol)
   Genes: bacc:BRDCF_p905

Genes: btrh:F543_17070, era:ERE_05920, bacc:BRDCF_p905, cmed:FE773_05215

Subsystem: Lipopolysaccharide biosynthesis